Gut microbiome atlas model msp_0696: Purine metabolism
Organism: Acidaminococcus fermentans (metagenomic species pangenome msp_0696)
53 reactions.
The model file names no subsystems; reactions are grouped by the subsystem or pathway that their identifiers have in BiGG, VMH, KEGG or MetaCyc, so a group may be only a fragment of its pathway.

reaction | equation | compartment | EC | gene rule | PMID
ATP phosphohydrolase (protein-secreting) | H2O + ATP → ADP + Phosphate + H+ | cytosol | 3.6.1.3, 3.6.1.5, 3.6.1.8, 3.6.1.15, 3.6.3.1, 3.6.3.2, 3.6.3.3, 3.6.3.4, 3.6.3.5, 3.6.3.6, 3.6.3.7, 3.6.3.8, 3.6.3.9, 3.6.3.10, 3.6.3.11, 3.6.3.12, 3.6.3.14, 3.6.3.15, 3.6.3.16, 3.6.3.17, 3.6.3.18, 3.6.3.19, 3.6.3.20, 3.6.3.21, 3.6.3.22, 3.6.3.23, 3.6.3.24, 3.6.3.25, 3.6.3.26, 3.6.3.27, 3.6.3.28, 3.6.3.29, 3.6.3.30, 3.6.3.31, 3.6.3.32, 3.6.3.33, 3.6.3.34, 3.6.3.35, 3.6.3.36, 3.6.3.37, 3.6.3.38, 3.6.3.39, 3.6.3.40, 3.6.3.41, 3.6.3.42, 3.6.3.43, 3.6.3.44, 3.6.3.46, 3.6.3.47, 3.6.3.48, 3.6.3.49, 3.6.3.50, 3.6.3.51, 3.6.3.52, 3.6.3.53, 3.6.4.1, 3.6.4.2, 3.6.4.3, 3.6.4.4, 3.6.4.5, 3.6.4.6, 3.6.4.7, 3.6.4.8, 3.6.4.9, 3.6.4.10, 3.6.4.11, 3.6.1.- | - | -
ATP pyrophosphate-lyase (cyclizing) | ATP → PPi + cAMP | cytosol | 4.6.1.1 | - | -
Adenosine 3',5'-phosphate 5'-nucleotidohydrolase | H2O + cAMP → AMP | cytosol | 3.1.4.17 | - | -
ATP:AMP phosphotransferase | ATP + AMP ⇌ 2 ADP | cytosol | 2.7.4.3 | - | -
AMP phosphoribohydrolase | H2O + AMP ⇌ ribose-5-phosphate + Adenine | cytosol | 3.2.2.4 | - | -
AMP:pyrophosphate phosphoribosyltransferase | PRPP + Adenine → PPi + AMP | cytosol | 2.4.2.7, 2.4.2.8 | - | -
Adenine aminohydrolase | H2O + H+ + Adenine → NH3 + HYXN | cytosol | 3.5.4.2 | - | -
IMP:pyrophosphate phosphoribosyltransferase | PRPP + HYXN → PPi + IMP | cytosol | 2.4.2.8 | - | -
Inosine 5'-monophosphate phosphohydrolase | H2O + IMP → Phosphate + H+ + Inosine | cytosol | 3.1.3.5, 3.1.3.5 | - | -
Inosine ribohydrolase | H2O + Inosine ⇌ D-Ribose + HYXN | cytosol | 3.2.2.1, 3.2.2.2, 3.2.2.8 | - | -
Adenosine ribohydrolase | H2O + Adenosine ⇌ D-Ribose + Adenine | cytosol | 3.2.2.1, 3.2.2.7, 3.2.2.8 | - | -
Guanosine ribohydrolase | H2O + Guanosine ⇌ D-Ribose + Guanine | cytosol | 3.2.2.1, 3.2.2.8 | - | -
Xanthosine ribohydrolase | H2O + Xanthosine ⇌ D-Ribose + XAN | cytosol | 3.2.2.1, 3.2.2.8 | - | -
XMP:pyrophosphate phosphoribosyltransferase | PRPP + XAN → PPi + XMP | cytosol | 2.4.2.22, 2.4.2.8 | - | -
IMP:NAD+ oxidoreductase | H2O + NAD + IMP ⇌ NADH + H+ + XMP | cytosol | 1.1.1.205 | - | -
Xanthosine-5'-phosphate:ammonia ligase (AMP-forming) | ATP + NH3 + XMP ⇌ PPi + AMP + H+ + GMP | cytosol | 6.3.4.1, 6.3.5.2 | - | -
ATP:(d)GMP phosphotransferase | ATP + GMP ⇌ ADP + GDP | cytosol | 2.7.4.8 | - | -
Guanosine 5'-monophosphate phosphohydrolase | H2O + GMP → Phosphate + H+ + Guanosine | cytosol | 3.1.3.5, 3.1.3.5 | - | -
Xanthosine-5'-phosphate:L-glutamine amido-ligase (AMP-forming) | H2O + ATP + L-Glutamine + XMP → PPi + AMP + L-Glutamate + H+ + GMP | cytosol | 6.3.5.2 | - | -
Xanthosine 5'-phosphate phosphohydrolase | H2O + XMP → Phosphate + H+ + Xanthosine | cytosol | 3.1.3.5, 3.1.3.5 | - | -
GMP:pyrophosphate phosphoribosyltransferase | PRPP + Guanine → PPi + GMP | cytosol | 2.4.2.7, 2.4.2.8, 2.4.2.22 | - | -
Deoxyguanosine:orthophosphate ribosyltransferase | Phosphate + H+ + Deoxyguanosine ⇌ Guanine + deoxyribose-1-phosphate | cytosol | 2.4.2.1, 2.4.2.4 | - | -
IMP 1,2-hydrolase (decyclizing) | H2O + IMP ⇌ FAICAR | cytosol | 3.5.4.10 | - | -
IMP:L-aspartate ligase (GDP-forming) | GTP + L-Aspartate + IMP ⇌ Phosphate + GDP + 2 H+ + Adenylosuccinate | cytosol | 6.3.4.4 | - | -
N6-(1,2-Dicarboxyethyl)AMP AMP-lyase | Adenylosuccinate ⇌ AMP + Fumarate | cytosol | 4.3.2.2 | - | -
1-(5'-Phosphoribosyl)-5-amino-4-(N-succinocarboxamide)-imidazole | SAICAR ⇌ Fumarate + AICAR | cytosol | 4.3.2.2 | - | -
10-Formyltetrahydrofolate:5'-phosphoribosyl-5-amino-4- | 10-Formyltetrahydrofolate + AICAR → Tetrahydrofolate + FAICAR | cytosol | 2.1.2.3 | - | -
Adenosine 5'-monophosphate phosphohydrolase | H2O + AMP → Phosphate + H+ + Adenosine | cytosol | 3.1.3.5, 3.1.3.5 | - | -
Guanosine 5'-triphosphate pyrophosphohydrolase | H2O + GTP → PPi + GMP | cytosol | 3.6.1.8, 3.6.1.19 | - | -
ATP:GTP 3'-pyrophosphotransferase | ATP + GTP → AMP + Guanosine 5'-triphosphate,3'-diphosphate | cytosol | 2.7.6.5 | - | -
Guanosine 3'-diphosphate 5'-triphosphate 5'-phosphohydrolase | H2O + Guanosine 5'-triphosphate,3'-diphosphate → Phosphate + H+ + Guanosine 3',5'-bis(diphosphate) | cytosol | 3.6.1.11, 3.6.1.40 | - | -
Guanosine-3',5'-bis(diphosphate) 3'-pyrophosphohydrolase | H2O + Guanosine 3',5'-bis(diphosphate) → PPi + GDP | cytosol | 3.1.7.2 | - | -
GTP:pyruvate O2-phosphotransferase | GDP + Phosphoenolpyruvate → Pyruvate + GTP | cytosol | 2.7.1.40 | - | -
GTP pyrophosphate-lyase (cyclizing) | GTP → PPi + cGMP | cytosol | 4.6.1.1, 4.6.1.2 | - | -
Inosine 5'-triphosphate pyrophosphohydrolase | H2O + ITP → PPi + IMP | cytosol | 3.6.1.8, 3.6.1.19 | - | -
ADPribose ribophosphohydrolase | H2O + ADPribose → AMP + ribose-5-phosphate | cytosol | 3.6.1.13 | - | -
5-Phosphoribosylamine:pyrophosphate phosphoribosyltransferase | H2O + L-Glutamine + PRPP → PPi + L-Glutamate + 5-Phosphoribosylamine | cytosol | 2.4.2.14 | - | -
5-Phospho-D-ribosylamine:glycine ligase (ADP-forming) | ATP + Glycine + 5-Phosphoribosylamine → ADP + Phosphate + H+ + GAR | cytosol | 6.3.4.13 | - | -
10-Formyltetrahydrofolate:5'-phosphoribosylglycinamide | 10-Formyltetrahydrofolate + GAR → H+ + Tetrahydrofolate + N-Formyl-GAR | cytosol | 2.1.2.2 | - | -
5'-Phosphoribosylformylglycinamide:L-glutamine amido-ligase | H2O + ATP + L-Glutamine + N-Formyl-GAR → ADP + Phosphate + L-Glutamate + H+ + 5'-Phosphoribosylformylglycinamidine | cytosol | 6.3.5.3 | - | -
2-(Formamido)-N1-(5-phosphoribosyl)acetamidine cyclo-ligase | ATP + 5'-Phosphoribosylformylglycinamidine ⇌ ADP + Phosphate + H+ + AIR | cytosol | 6.3.3.1 | - | -
allantoate amidinohydrolase (decarboxylating) | H2O + 2 H+ + Allantoate → CO2 + NH3 + Ureidoglycine | cytosol | 3.5.3.9 | - | -
XTP pyrophosphohydrolase | H2O + XTP → PPi + XMP | cytosol | 3.6.1.19 | - | -
2'-Deoxyinosine-5'-triphosphate pyrophosphohydrolase | H2O + dITP → PPi + dIMP | cytosol | 3.6.1.19 | - | -
1-(5'-Phosphoribosyl)-5-amino-4-imidazolecarboxamide:pyrophosphate | PRPP + 5-Amino-4-imidazolecarboxyamide → PPi + AICAR | cytosol | 2.4.2.7 | - | -
1-(5-Phosphoribosyl)-5-amino-4-carboxyimidazole:L-aspartate ligase | ATP + L-Aspartate + 5'-Phosphoribosyl-4-carboxy-5-aminoimidazole → ADP + Phosphate + 2 H+ + SAICAR | cytosol | 6.3.2.6 | - | -
5-carboxyamino-1-(5-phospho-D-ribosyl)imidazole carboxymutase | 5'-Phosphoribosyl-4-carboxy-5-aminoimidazole → H+ + 5-phosphoribosyl-5-carboxyaminoimidazole | cytosol | 5.4.99.18 | - | -
Ribonucleotide reductase: GTP | GTP + trdrd → H2O + dGTP + trdox | cytosol | 1.17.4.2 | - | -
2'-Deoxyguanosine 5'-triphosphate pyrophosphohydrolase | H2O + dGTP → PPi + dGMP | cytosol | 3.6.1.19 | - | -
2'-Deoxyguanosine 5'-monophosphate phosphohydrolase | H2O + dGMP → Phosphate + H+ + Deoxyguanosine | cytosol | 3.1.3.5, 3.1.3.5 | - | -
dGTP triphosphohydrolase | H+ + Deoxyguanosine + Triphosphate → H2O + dGTP | cytosol | 3.1.5.1 | - | -
ATP:(d)GMP phosphotransferase | ATP + dGMP ⇌ ADP + dGDP | cytosol | 2.7.4.12, 2.7.4.8 | - | -
dATP:pyruvate O2-phosphotransferase | Phosphoenolpyruvate + dGDP → Pyruvate + dGTP | cytosol | 2.7.1.40 | - | -